blankName (saracardoso/Metabolic_Models): ROS detoxification
Organism: Homo sapiens
10 reactions and 4 genes.

1. MAR03960, EC 1.15.1.1
   2 H+ + 2 O2- → H2O2 + O2  (cytosol)
   Genes: SOD3 or SOD2 or SOD1
   Evidence: PMID 17603022, 6240978, 7876265

2. MAR03980, EC 1.11.1.6
   2 H2O2 → 2 H2O + O2  (cytosol)
   Genes: CAT
   Evidence: PMID 12054464, 1657986

3. MAR03982, EC 1.11.1.6
   2 H2O2 → 2 H2O + O2  (mitochondria)
   Genes: CAT
   Evidence: PMID 12054464, 1657986

4. MAR04767, EC 2.4.1.95
   bilirubin + bilirubin-bisglucuronoside → 2 bilirubin-monoglucuronoside  (endoplasmic reticulum)

5. MAR06608
   hydroxide → hydroxyl radical  (cytosol) Closed in the default model.

6. MAR08409, EC 1.15.1.1
   2 H+ + 2 O2- → H2O2 + O2  (extracellular)
   Genes: SOD3

7. MAR08410, EC 1.15.1.1
   2 H+ + 2 O2- → H2O2 + O2  (mitochondria)
   Genes: SOD2

8. MAR08413, EC 1.15.1.1
   2 H+ + 2 O2- → H2O2 + O2  (nucleus)
   Genes: SOD1

9. MAR08415, EC 1.15.1.1
   2 H+ + 2 O2- → H2O2 + O2  (peroxisome)
   Genes: SOD1

10. Catalase
   2 H2O2 → 2 H2O + O2  (endoplasmic reticulum) Closed in the default model.